One subsystem of SRR9205931.asm1 (Gibbons-Lab/2021_microbiome_course_data), a genome-scale metabolic model of an organism or community that the file does not name: 3 reactions and 4 genes.
The model file names no subsystems; reactions are grouped by the subsystem or pathway that their identifiers have in BiGG, VMH, KEGG or MetaCyc, so a group may be only a fragment of its pathway.

1. Alpha-N-arabinofuranosidase
   Alpha-L-Arabinan (3 subunits) + 2 H2O → 3 L-Arabinose  (extracellular space)
   Genes: k141_27_74
   MetaNetX MNXR95166

2. Arabinose reductase, EC 1.1.1.2, 1.1.1.21
   L-Arabinose + H+ + NADPH → L Arabinitol + NADP+  (cytosol)
   Genes: k141_15_10 or k141_15_12
   MetaNetX MNXR95911

3. D-ribulokinase (D-ribulose), EC 2.7.1.16, 2.7.1.47
   ATP + D-Ribulose → ADP + H+ + D-Ribulose 5-phosphate  (cytosol)
   Genes: k141_56_281
   Rhea 17601, 17602; KEGG R01526; MetaNetX MNXR103432

Subsystem: Pentose and glucuronate interconversions